One subsystem of Aliivibrio_sp_A37_bc81_testmultiplegenomes (TheMEMOLab/SalmonMicrobialGenomeAtlas_SMGA), a genome-scale metabolic model of an organism or community that the file does not name: 76 reactions and 60 genes.
The model file names no subsystems; reactions are grouped by the subsystem or pathway that their identifiers have in BiGG, VMH, KEGG or MetaCyc, so a group may be only a fragment of its pathway.

reaction | equation | compartment | EC | gene rule | PMID
ATP diphosphohydrolase diphosphate forming | ATP + H2O => 2 H+ + Diphosphate + AMP | cytosol | 3.6.1.8 | Aliivibrio_sp._A37_bc81__testmultiplegenomes.RAST.CDS.1558 | -
ATP diphosphate lyase cyclizing 3 5 cyclic AMP forming | ATP => H+ + Diphosphate + CAMP | cytosol | 4.6.1.1 | Aliivibrio_sp._A37_bc81__testmultiplegenomes.RAST.CDS.2117 | -
adenosine 3 5 phosphate 5 nucleotidohydrolase | H2O + CAMP <=> H+ + AMP | cytosol | 3.1.4.17, 3.1.4.53 | Aliivibrio_sp._A37_bc81__testmultiplegenomes.RAST.CDS.1710 | -
P1 P4 bis5 adenosyl tetraphosphate nucleotidebisphosphohydrolase | H2O + P1,P4-Bis(5'-adenosyl) tetraphosphate => 2 ADP | cytosol | 3.6.1.41 | Aliivibrio_sp._A37_bc81__testmultiplegenomes.RAST.CDS.2333 | -
ATP AMP phosphotransferase | ATP + H+ + AMP <=> 2 ADP | cytosol | 2.7.4.3 | Aliivibrio_sp._A37_bc81__testmultiplegenomes.RAST.CDS.177 | -
Urea amidohydrolase | H2O + 2 H+ + Urea => CO2 + 2 Ammonium | cytosol | 3.5.1.5 | (Aliivibrio_sp._A37_bc81__testmultiplegenomes.RAST.CDS.36 and Aliivibrio_sp._A37_bc81__testmultiplegenomes.RAST.CDS.37 and Aliivibrio_sp._A37_bc81__testmultiplegenomes.RAST.CDS.35 and Aliivibrio_sp._A37_bc81__testmultiplegenomes.RAST.CDS.41) or (Aliivibrio_sp._A37_bc81__testmultiplegenomes.RAST.CDS.38 and Aliivibrio_sp._A37_bc81__testmultiplegenomes.RAST.CDS.40 and Aliivibrio_sp._A37_bc81__testmultiplegenomes.RAST.CDS.39) | -
Adenosine 5 monophosphate phosphohydrolase | H2O + AMP => Phosphate + Adenosine | cytosol | 3.1.3.5 | Aliivibrio_sp._A37_bc81__testmultiplegenomes.RAST.CDS.1551 or (Aliivibrio_sp._A37_bc81__testmultiplegenomes.RAST.CDS.162 or Aliivibrio_sp._A37_bc81__testmultiplegenomes.RAST.CDS.3237) | -
Adenosine aminohydrolase | H2O + H+ + Adenosine => Ammonium + Inosine | cytosol | 3.5.4.4 | Aliivibrio_sp._A37_bc81__testmultiplegenomes.RAST.CDS.2142 | -
ATP inosine 5 phosphotransferase | ATP + Inosine => H+ + ADP + IMP | cytosol | 2.7.1.73 | Aliivibrio_sp._A37_bc81__testmultiplegenomes.RAST.CDS.3206 or Aliivibrio_sp._A37_bc81__testmultiplegenomes.RAST.CDS.310 | -
Inosine 5 monophosphate phosphohydrolase | H2O + IMP => Phosphate + Inosine | cytosol | 3.1.3.5, 3.1.3.99 | Aliivibrio_sp._A37_bc81__testmultiplegenomes.RAST.CDS.1551 or (Aliivibrio_sp._A37_bc81__testmultiplegenomes.RAST.CDS.3237 or Aliivibrio_sp._A37_bc81__testmultiplegenomes.RAST.CDS.162) or (Aliivibrio_sp._A37_bc81__testmultiplegenomes.RAST.CDS.1551 or Aliivibrio_sp._A37_bc81__testmultiplegenomes.RAST.CDS.2105) | -
inosine phosphate alpha D ribosyltransferase | Phosphate + Inosine <=> Alpha-D-Ribose 1-phosphate + Hypoxanthine | cytosol | 2.4.2.1, 2.4.2.15 | Aliivibrio_sp._A37_bc81__testmultiplegenomes.RAST.CDS.3228 or Aliivibrio_sp._A37_bc81__testmultiplegenomes.RAST.CDS.2575 | -
IMP diphosphate phospho D ribosyltransferase | 5-Phospho-alpha-D-ribose 1-diphosphate + Hypoxanthine => H+ + Diphosphate + IMP | cytosol | 2.4.2.8 | Aliivibrio_sp._A37_bc81__testmultiplegenomes.RAST.CDS.1660 | -
IMP 1 2 hydrolase decyclizing | H2O + IMP <=> 5-Formamido-1-(5-phospho-D-ribosyl)imidazole-4-carboxamide | cytosol | 2.1.2.3, 3.5.4.10 | Aliivibrio_sp._A37_bc81__testmultiplegenomes.RAST.CDS.1869 or Aliivibrio_sp._A37_bc81__testmultiplegenomes.RAST.CDS.1868 | -
10 Formyltetrahydrofolate 5 phosphoribosyl 5 amino 4 imidazolecarboxamide formyltransferase | 10-Formyltetrahydrofolate + 5-Amino-1-(5-Phospho-D-ribosyl)imidazole-4-carboxamide <=> 5,6,7,8-Tetrahydrofolate + 5-Formamido-1-(5-phospho-D-ribosyl)imidazole-4-carboxamide | cytosol | 2.1.2.3 | Aliivibrio_sp._A37_bc81__testmultiplegenomes.RAST.CDS.1869 or Aliivibrio_sp._A37_bc81__testmultiplegenomes.RAST.CDS.1868 | -
10 Formyltetrahydrofolate 5 phosphoribosylglycinamide formyltransferase | 10-Formyltetrahydrofolate + N1-(5-Phospho-D-ribosyl)glycinamide <=> H+ + 5,6,7,8-Tetrahydrofolate + N2-Formyl-N1-(5-phospho-D-ribosyl)glycinamide | cytosol | 2.1.2.2 | Aliivibrio_sp._A37_bc81__testmultiplegenomes.RAST.CDS.1439 | -
5 Phosphoribosylformylglycinamide L glutamine amido ligase ADP forming | ATP + H2O + L-Glutamine + N2-Formyl-N1-(5-phospho-D-ribosyl)glycinamide => H+ + ADP + Phosphate + L-Glutamate + 2-(Formamido)-N1-(5-phospho-D-ribosyl)acetamidine | cytosol | 6.3.5.3 | Aliivibrio_sp._A37_bc81__testmultiplegenomes.RAST.CDS.16 and Aliivibrio_sp._A37_bc81__testmultiplegenomes.RAST.CDS.16 | -
2 Formamido N1 5 phosphoribosylacetamidine cyclo ligase ADP forming | ATP + 2-(Formamido)-N1-(5-phospho-D-ribosyl)acetamidine => H+ + ADP + Phosphate + 5-amino-1-(5-phospho-D-ribosyl)imidazole | cytosol | 6.3.3.1 | Aliivibrio_sp._A37_bc81__testmultiplegenomes.RAST.CDS.1438 | -
5 amino 1 5 phospho D ribosylimidazole carbon dioxide ligase ADP forming | ATP + Bicarbonate + 5-amino-1-(5-phospho-D-ribosyl)imidazole => H+ + ADP + Phosphate + 5-phosphoribosyl-5-carboxyaminoimidazole | cytosol | 6.3.4.18 | Aliivibrio_sp._A37_bc81__testmultiplegenomes.RAST.CDS.2004 | -
5 carboxyamino 1 5 phospho D ribosylimidazole carboxymutase | 5-phosphoribosyl-5-carboxyaminoimidazole <=> 5-amino-1-(5-phospho-D-ribosyl)imidazole-4-carboxylate | cytosol | 5.4.99.18 | Aliivibrio_sp._A37_bc81__testmultiplegenomes.RAST.CDS.2003 | -
1 5 Phosphoribosyl 5 amino 4 carboxyimidazole L aspartate ligase ADP forming | ATP + L-Aspartate + 5-amino-1-(5-phospho-D-ribosyl)imidazole-4-carboxylate => H+ + ADP + Phosphate + (S)-2-[5-Amino-1-(5-phospho-D-ribosyl)imidazole-4-carboxamido]succinate | cytosol | 6.3.2.6 | Aliivibrio_sp._A37_bc81__testmultiplegenomes.RAST.CDS.965 | -
1 5 Phosphoribosyl 5 amino 4 N succinocarboxamide imidazole AMP lyase | (S)-2-[5-Amino-1-(5-phospho-D-ribosyl)imidazole-4-carboxamido]succinate <=> H+ + Fumarate + 5-Amino-1-(5-Phospho-D-ribosyl)imidazole-4-carboxamide | cytosol | 4.3.2.2 | Aliivibrio_sp._A37_bc81__testmultiplegenomes.RAST.CDS.1286 | -
1 5 Phosphoribosyl 5 amino 4 imidazolecarboxamide pyrophosphate phosphoribosyltransferase | H+ + Diphosphate + 5-Amino-1-(5-Phospho-D-ribosyl)imidazole-4-carboxamide <=> 5-Phospho-alpha-D-ribose 1-diphosphate + 5a4icamide | cytosol | 2.4.2.7 | Aliivibrio_sp._A37_bc81__testmultiplegenomes.RAST.CDS.1176 | -
AMP diphosphate phospho D ribosyltransferase | 5-Phospho-alpha-D-ribose 1-diphosphate + Adenine => H+ + Diphosphate + AMP | cytosol | 2.4.2.7, 2.4.2.8 | Aliivibrio_sp._A37_bc81__testmultiplegenomes.RAST.CDS.1176 | -
5 phosphoribosylamine diphosphate phospho alpha D ribosyltransferase glutamate amidating | H2O + L-Glutamine + 5-Phospho-alpha-D-ribose 1-diphosphate => H+ + Diphosphate + L-Glutamate + 5-Phospho-beta-D-ribosylamine | cytosol | 2.4.2.14 | Aliivibrio_sp._A37_bc81__testmultiplegenomes.RAST.CDS.1180 | -
5 Phospho D ribosylamine glycine ligase ADP forming | ATP + Glycine + 5-Phospho-beta-D-ribosylamine => H+ + ADP + Phosphate + N1-(5-Phospho-D-ribosyl)glycinamide | cytosol | 6.3.4.13 | Aliivibrio_sp._A37_bc81__testmultiplegenomes.RAST.CDS.1870 | -
GMP diphosphate 5 phospho alpha D ribosyltransferase | 5-Phospho-alpha-D-ribose 1-diphosphate + Guanine => H+ + Diphosphate + GMP | cytosol | 2.4.2.22, 2.4.2.7, 2.4.2.8 | Aliivibrio_sp._A37_bc81__testmultiplegenomes.RAST.CDS.1660 or Aliivibrio_sp._A37_bc81__testmultiplegenomes.RAST.CDS.121 | -
ATP GMP phosphotransferase | ATP + H+ + GMP <=> ADP + GDP | cytosol | 2.7.4.8 | Aliivibrio_sp._A37_bc81__testmultiplegenomes.RAST.CDS.2154 | -
inosine 5 phosphate NADP plus oxidoreductase aminating | 2 H+ + NADPH + GMP => Ammonium + NADP+ + IMP | cytosol | 1.6.6.8, 1.7.1.7 | Aliivibrio_sp._A37_bc81__testmultiplegenomes.RAST.CDS.3205 | -
IMP NAD plus oxidoreductase | H2O + NAD+ + IMP <=> H+ + NADH + Xanthosine 5'-phosphate | cytosol | 1.1.1.205 | Aliivibrio_sp._A37_bc81__testmultiplegenomes.RAST.CDS.2701 | -
Xanthosine 5 phosphate L glutamine amido ligase AMP forming | ATP + H2O + L-Glutamine + Xanthosine 5'-phosphate => 3 H+ + Diphosphate + AMP + L-Glutamate + GMP | cytosol | 6.3.5.2 | Aliivibrio_sp._A37_bc81__testmultiplegenomes.RAST.CDS.2702 or Aliivibrio_sp._A37_bc81__testmultiplegenomes.RAST.CDS.2702 | -
Guanosine 5 monophosphate phosphohydrolase | H2O + GMP => Phosphate + Guanosine | cytosol | 3.1.3.5 | Aliivibrio_sp._A37_bc81__testmultiplegenomes.RAST.CDS.1551 or (Aliivibrio_sp._A37_bc81__testmultiplegenomes.RAST.CDS.3237 or Aliivibrio_sp._A37_bc81__testmultiplegenomes.RAST.CDS.162) or (Aliivibrio_sp._A37_bc81__testmultiplegenomes.RAST.CDS.1551 or Aliivibrio_sp._A37_bc81__testmultiplegenomes.RAST.CDS.2105) | -
ATP guanosine 5 phosphotransferase | ATP + Guanosine => H+ + ADP + GMP | cytosol | 2.7.1.73 | Aliivibrio_sp._A37_bc81__testmultiplegenomes.RAST.CDS.310 or Aliivibrio_sp._A37_bc81__testmultiplegenomes.RAST.CDS.3206 | -
guanosine phosphate alpha D ribosyltransferase | Phosphate + Guanosine <=> Alpha-D-Ribose 1-phosphate + Guanine | cytosol | 2.4.2.1, 2.4.2.15 | Aliivibrio_sp._A37_bc81__testmultiplegenomes.RAST.CDS.3228 or Aliivibrio_sp._A37_bc81__testmultiplegenomes.RAST.CDS.2575 | -
Deoxyguanosine orthophosphate ribosyltransferase | Phosphate + Deoxyguanosine <=> Guanine + 2-Deoxy-D-ribose 1-phosphate | cytosol | 2.4.2.1, 2.4.2.4 | Aliivibrio_sp._A37_bc81__testmultiplegenomes.RAST.CDS.2575 or Aliivibrio_sp._A37_bc81__testmultiplegenomes.RAST.CDS.3228 | -
Deoxyadenosine orthophosphate ribosyltransferase | Phosphate + Deoxyadenosine <=> Adenine + 2-Deoxy-D-ribose 1-phosphate | cytosol | 2.4.2.1 | Aliivibrio_sp._A37_bc81__testmultiplegenomes.RAST.CDS.3228 or Aliivibrio_sp._A37_bc81__testmultiplegenomes.RAST.CDS.2575 | -
Deoxyinosine orthophosphate ribosyltransferase | Phosphate + Deoxyinosine <=> Hypoxanthine + 2-Deoxy-D-ribose 1-phosphate | cytosol | 2.4.2.1, 2.4.2.4 | Aliivibrio_sp._A37_bc81__testmultiplegenomes.RAST.CDS.2575 or Aliivibrio_sp._A37_bc81__testmultiplegenomes.RAST.CDS.3228 | -
Adenosine phosphate alpha D ribosyltransferase | Phosphate + Adenosine <=> Adenine + Alpha-D-Ribose 1-phosphate | cytosol | 2.4.2.1 | Aliivibrio_sp._A37_bc81__testmultiplegenomes.RAST.CDS.3228 or Aliivibrio_sp._A37_bc81__testmultiplegenomes.RAST.CDS.2575 | -
Xanthosine orthophosphate ribosyltransferase | Phosphate + Xanthosine <=> Alpha-D-Ribose 1-phosphate + Xanthine | cytosol | 2.4.2.-, 2.4.2.1 | Aliivibrio_sp._A37_bc81__testmultiplegenomes.RAST.CDS.3228 or Aliivibrio_sp._A37_bc81__testmultiplegenomes.RAST.CDS.2575 | -
XMP pyrophosphate phosphoribosyltransferase | 5-Phospho-alpha-D-ribose 1-diphosphate + Xanthine => H+ + Diphosphate + Xanthosine 5'-phosphate | cytosol | 2.4.2.22, 2.4.2.8 | Aliivibrio_sp._A37_bc81__testmultiplegenomes.RAST.CDS.121 | -
Xanthosine 5 phosphate phosphohydrolase | H2O + Xanthosine 5'-phosphate => Phosphate + Xanthosine | cytosol | 3.1.3.5 | Aliivibrio_sp._A37_bc81__testmultiplegenomes.RAST.CDS.1551 or (Aliivibrio_sp._A37_bc81__testmultiplegenomes.RAST.CDS.162 or Aliivibrio_sp._A37_bc81__testmultiplegenomes.RAST.CDS.3237) or (Aliivibrio_sp._A37_bc81__testmultiplegenomes.RAST.CDS.1551 or Aliivibrio_sp._A37_bc81__testmultiplegenomes.RAST.CDS.2105) | -
IMP L aspartate ligase GDP forming | GTP + L-Aspartate + IMP => 2 H+ + Phosphate + GDP + N6-(1,2-Dicarboxyethyl)-AMP | cytosol | 6.3.4.4 | Aliivibrio_sp._A37_bc81__testmultiplegenomes.RAST.CDS.1801 or Aliivibrio_sp._A37_bc81__testmultiplegenomes.RAST.CDS.478 | -
N6 1 2 dicarboxyethylAMP AMP lyase fumarate forming | N6-(1,2-Dicarboxyethyl)-AMP <=> AMP + Fumarate | cytosol | 4.3.2.2 | Aliivibrio_sp._A37_bc81__testmultiplegenomes.RAST.CDS.1286 or Aliivibrio_sp._A37_bc81__testmultiplegenomes.RAST.CDS.1286 | -
ATP GDP phosphotransferase | ATP + GDP <=> ADP + GTP | cytosol | 2.7.4.6 | Aliivibrio_sp._A37_bc81__testmultiplegenomes.RAST.CDS.2689 | -
GTP phosphohydrolase | H2O + GTP => H+ + Phosphate + GDP | cytosol | 3.6.1.15, 3.6.1.5, 3.6.5.1 | Aliivibrio_sp._A37_bc81__testmultiplegenomes.RAST.CDS.3774 or Aliivibrio_sp._A37_bc81__testmultiplegenomes.RAST.CDS.1813 | -
GTP diphosphohydrolase diphosphate forming | H2O + GTP => 2 H+ + Diphosphate + GMP | cytosol | 3.6.1.19, 3.6.1.8 | Aliivibrio_sp._A37_bc81__testmultiplegenomes.RAST.CDS.1558 | -
ATP GTP 3 diphosphotransferase | ATP + GTP => 2 H+ + AMP + Guanosine 3'-diphosphate 5'-triphosphate | cytosol | 2.7.6.5 | Aliivibrio_sp._A37_bc81__testmultiplegenomes.RAST.CDS.1560 or Aliivibrio_sp._A37_bc81__testmultiplegenomes.RAST.CDS.2152 | -
guanosine 3 diphosphate 5 triphosphate 5 phosphohydrolase | H2O + Guanosine 3'-diphosphate 5'-triphosphate => H+ + Phosphate + Guanosine 3',5'-bis(diphosphate) | cytosol | 3.6.1.11, 3.6.1.40 | Aliivibrio_sp._A37_bc81__testmultiplegenomes.RAST.CDS.2105 | -
guanosine 3 5 bisdiphosphate 3 diphosphohydrolase | H2O + Guanosine 3',5'-bis(diphosphate) => Diphosphate + GDP | cytosol | 3.1.7.2 | Aliivibrio_sp._A37_bc81__testmultiplegenomes.RAST.CDS.2152 | -
GTP pyruvate 2 O phosphotransferase | Pyruvate + GTP => H+ + Phosphoenolpyruvate + GDP | cytosol | 2.7.1.40 | Aliivibrio_sp._A37_bc81__testmultiplegenomes.RAST.CDS.2989 or Aliivibrio_sp._A37_bc81__testmultiplegenomes.RAST.CDS.1738 | -
dATP pyruvate 2 O phosphotransferase | Pyruvate + DATP <=> H+ + Phosphoenolpyruvate + DADP | cytosol | 2.7.1.40 | Aliivibrio_sp._A37_bc81__testmultiplegenomes.RAST.CDS.1738 or Aliivibrio_sp._A37_bc81__testmultiplegenomes.RAST.CDS.2989 | -
ATP dADP phosphotransferase | ATP + DADP <=> ADP + DATP | cytosol | 2.7.4.6 | Aliivibrio_sp._A37_bc81__testmultiplegenomes.RAST.CDS.2689 | -
ATP dAMP phosphotransferase | ATP + H+ + DAMP <=> ADP + DADP | cytosol | 2.7.4.11, 2.7.4.3 | Aliivibrio_sp._A37_bc81__testmultiplegenomes.RAST.CDS.177 | -
dGTP pyruvate 2 O phosphotransferase | Pyruvate + DGTP <=> H+ + Phosphoenolpyruvate + DGDP | cytosol | 2.7.1.40 | Aliivibrio_sp._A37_bc81__testmultiplegenomes.RAST.CDS.1738 or Aliivibrio_sp._A37_bc81__testmultiplegenomes.RAST.CDS.2989 | -
ATP dGDP phosphotransferase | ATP + DGDP <=> ADP + DGTP | cytosol | 2.7.4.6 | Aliivibrio_sp._A37_bc81__testmultiplegenomes.RAST.CDS.2689 | -
2 Deoxyguanosine 5 triphosphate diphosphohydrolase | H2O + DGTP => 2 H+ + Diphosphate + DGMP | cytosol | 3.6.1.-, 3.6.1.19 | Aliivibrio_sp._A37_bc81__testmultiplegenomes.RAST.CDS.1558 | -
2 Deoxyguanosine 5 monophosphate phosphohydrolase | H2O + DGMP => Phosphate + Deoxyguanosine | cytosol | 3.1.3.5 | (Aliivibrio_sp._A37_bc81__testmultiplegenomes.RAST.CDS.1551 or Aliivibrio_sp._A37_bc81__testmultiplegenomes.RAST.CDS.2105) or Aliivibrio_sp._A37_bc81__testmultiplegenomes.RAST.CDS.1551 or (Aliivibrio_sp._A37_bc81__testmultiplegenomes.RAST.CDS.3237 or Aliivibrio_sp._A37_bc81__testmultiplegenomes.RAST.CDS.162) | -
dGTP triphosphohydrolase | Inorganic triphosphate + Deoxyguanosine => H2O + DGTP | cytosol | 3.1.5.1 | unknown gene | -
ATP dGMP phosphotransferase | ATP + H+ + DGMP <=> ADP + DGDP | cytosol | 2.7.4.12, 2.7.4.8 | Aliivibrio_sp._A37_bc81__testmultiplegenomes.RAST.CDS.2154 | -
ATP sulfate adenylyltransferase | ATP + Sulfate <=> Diphosphate + Adenosine 5'-phosphosulfate | cytosol | 2.7.7.4 | Aliivibrio_sp._A37_bc81__testmultiplegenomes.RAST.CDS.2373 or Aliivibrio_sp._A37_bc81__testmultiplegenomes.RAST.CDS.2374 | -
ATP adenylylsulfate 3 phosphotransferase | ATP + Adenosine 5'-phosphosulfate => H+ + ADP + 3'-Phosphoadenylyl sulfate | cytosol | 2.7.1.25 | Aliivibrio_sp._A37_bc81__testmultiplegenomes.RAST.CDS.2376 | -
ADP ribose ribophosphohydrolase | H2O + ADPribose => 2 H+ + AMP + Alpha-D-Ribose 5-phosphate | cytosol | 3.6.1.-, 3.6.1.13, 3.6.1.21 | Aliivibrio_sp._A37_bc81__testmultiplegenomes.RAST.CDS.1712 | -
2 Deoxyadenosine 5 monophosphate phosphohydrolase | H2O + DAMP => Phosphate + Deoxyadenosine | cytosol | 3.1.3.5 | (Aliivibrio_sp._A37_bc81__testmultiplegenomes.RAST.CDS.162 or Aliivibrio_sp._A37_bc81__testmultiplegenomes.RAST.CDS.3237) or Aliivibrio_sp._A37_bc81__testmultiplegenomes.RAST.CDS.1551 or (Aliivibrio_sp._A37_bc81__testmultiplegenomes.RAST.CDS.2105 or Aliivibrio_sp._A37_bc81__testmultiplegenomes.RAST.CDS.1551) | -
Deoxyadenosine aminohydrolase | H2O + H+ + Deoxyadenosine => Ammonium + Deoxyinosine | cytosol | 3.5.4.4 | Aliivibrio_sp._A37_bc81__testmultiplegenomes.RAST.CDS.2142 | -
XTP pyrophosphohydrolase | H2O + XTP => 2 H+ + Diphosphate + Xanthosine 5'-phosphate | cytosol | 3.6.1.-, 3.6.1.19, 3.6.1.66 | Aliivibrio_sp._A37_bc81__testmultiplegenomes.RAST.CDS.2479 | -
ATP dIDP phosphotransferase | ATP + DIDP; 2'-deoxyinosine-5'-diphosphate(3-) <=> ADP + DITP(4-) | cytosol | 2.7.4.6 | Aliivibrio_sp._A37_bc81__testmultiplegenomes.RAST.CDS.2689 | -
2 Deoxyinosine 5 triphosphate pyrophosphohydrolase | H2O + DITP(4-) => 2 H+ + Diphosphate + DIMP C10H12N4O7P | cytosol | 3.6.1.-, 3.6.1.19 | Aliivibrio_sp._A37_bc81__testmultiplegenomes.RAST.CDS.2479 | -
2 3 Cyclic AMP 3 nucleotidohydrolase | H2O + 2',3'-Cyclic AMP => H+ + 3 AMP | cytosol | 3.1.4.16 | Aliivibrio_sp._A37_bc81__testmultiplegenomes.RAST.CDS.2371 | -
2 3 Cyclic GMP 3 nucleotidohydrolase | H2O + 2',3'-Cyclic GMP => H+ + Guanosine 3 phosphate | cytosol | 3.1.4.16 | Aliivibrio_sp._A37_bc81__testmultiplegenomes.RAST.CDS.2371 | -
R06605 | 5hxudidzcba => CO2 + alltn_R | cytosol | - | unknown gene | -
2 Deoxyadenosine 5 diphosphate oxidized thioredoxin 2 oxidoreductase | ADP + Reduced thioredoxin => H2O + DADP + Oxidized thioredoxin | cytosol | 1.17.4.1 | Aliivibrio_sp._A37_bc81__testmultiplegenomes.RAST.CDS.614 or Aliivibrio_sp._A37_bc81__testmultiplegenomes.RAST.CDS.615 | -
2 Deoxyadenosine 5 triphosphate oxydized thioredoxin 2 oxidoreductase | ATP + Reduced thioredoxin => H2O + DATP + Oxidized thioredoxin | cytosol | 1.17.4.2 | Aliivibrio_sp._A37_bc81__testmultiplegenomes.RAST.CDS.3393 | -
2 Deoxyguanosine 5 diphosphate oxidized thioredoxin 2 oxidoreductase | GDP + Reduced thioredoxin => H2O + DGDP + Oxidized thioredoxin | cytosol | 1.17.4.1 | (Aliivibrio_sp._A37_bc81__testmultiplegenomes.RAST.CDS.2107 or Aliivibrio_sp._A37_bc81__testmultiplegenomes.RAST.CDS.4076) or Aliivibrio_sp._A37_bc81__testmultiplegenomes.RAST.CDS.614 or Aliivibrio_sp._A37_bc81__testmultiplegenomes.RAST.CDS.615 | -
2 Deoxyguanosine 5 triphosphate oxydized thioredoxin 2 oxidoreductase | GTP + Reduced thioredoxin => H2O + DGTP + Oxidized thioredoxin | cytosol | 1.17.4.2 | Aliivibrio_sp._A37_bc81__testmultiplegenomes.RAST.CDS.3393 | -
ITP phosphohydrolase | H2O + ITP => H+ + Phosphate + IDP | cytosol | 3.6.1.-, 3.6.1.15, 3.6.1.5 | Aliivibrio_sp._A37_bc81__testmultiplegenomes.RAST.CDS.2630 | -
ATP IDP phosphotransferase | ATP + IDP <=> ADP + ITP | cytosol | 2.7.4.6 | Aliivibrio_sp._A37_bc81__testmultiplegenomes.RAST.CDS.2689 | -
Inosine 5 triphosphate pyrophosphohydrolase | H2O + ITP => 2 H+ + Diphosphate + IMP | cytosol | 3.6.1.-, 3.6.1.19, 3.6.1.8 | Aliivibrio_sp._A37_bc81__testmultiplegenomes.RAST.CDS.2479 | -

Subsystem: Purine metabolism